Pyrimidine catabolism in Campylobacter coli 111 3
Subsystem of AGORA2 Campylobacter coli 111 3, a genome-scale metabolic model of Campylobacter coli 111 3, version 2.01. It holds 9 reactions and 6 genes.

- 2-Deoxy-5-hydroxymethylcytidine-5-diphosphate + ATP <=> 2-Deoxy-5-hydroxymethylcytidine-5-triphosphate + ADP in the cytosol. ATP:2-deoxy-5-hydroxymethylcytidine-5-diphosphate phosphotransferase, encoded by ndk.
- Cytidine + H2O + H+ => Ammonium + Uridine in the cytosol. Cytidine Deaminase (EC 3.5.4.5), encoded by CCO1_RS07115.
- Deoxycytidine + H2O + H+ => Deoxyuridine + Ammonium in the cytosol. Deoxycytidine Deaminase (EC 3.5.4.5), encoded by CCO1_RS07115.
- 5,6-dihydrouracil + H2O => N-carbamoyl-beta-alaninate + H+ in the cytosol. Dihydropyrimidinase (5, 6-Dihydrouracil) (EC 3.5.2.2), encoded by CCO1_RS02770.
- dUTP + H2O => dUMP + H+ + Diphosphate in the cytosol. DUTP Diphosphatase (EC 3.6.1.-, 3.6.1.23, 3.6.1.9), encoded by CCO1_RS02295.
- dUMP + H2O => Deoxyuridine + phosphate in the cytosol. 5-Nucleotidase (dUMP) (EC 3.1.3.5, 3.1.3.89), encoded by CCO1_RS02800.
- 5,6-dihydrouracil + NAD+ => H+ + NADH + uracil in the cytosol. 5, 6-Dihydrouracil:NAD+ Oxidoreductase (EC 1.3.1.1), encoded by WP_002780118.1.
- H+ + NADH + Thymine => 5,6-dihydrothymine + NAD+ in the cytosol. 5, 6-Dihydrothymine:NAD+ Oxidoreductase (EC 1.3.1.1), encoded by WP_002780118.1.
- 5,6-dihydrothymine + H2O => 3-Ureidoisobutyrate + H+ in the cytosol. Dihydropyrimidinase (Dihydrothymine) (EC 3.5.2.2), encoded by CCO1_RS02770.

Genes: ndk, CCO1_RS07115, CCO1_RS02770, CCO1_RS02295, CCO1_RS02800, WP_002780118.1